Fructose and mannose metabolism in Bifidobacterium sp. UBA6881
Subsystem of 1946109.0 (lanl/friendlyNets), a genome-scale metabolic model of Bifidobacterium sp. UBA6881. It holds 4 reactions and 3 genes.
The model file names no subsystems; reactions are grouped by the subsystem or pathway that their identifiers have in BiGG, VMH, KEGG or MetaCyc, so a group may be only a fragment of its pathway.

reaction | equation | compartment | EC | gene rule | PMID
rxn00641_c0: GTP:alpha-D-mannose-1-phosphate guanylyltransferase | GTP + D-Mannose1-phosphate => GDP-mannose + PPi | cytosol | 2.7.7.13 | WP_267450546.1 | -
rxn02676_c0: L-Rhamnonate hydro-lyase | L-Rhamnonate <=> 2-Dehydro-3-deoxy-L-rhamnonate + H2O | cytosol | 4.2.1.90 | WP_267450689.1 | -
rxn01870_c0: D-Fructose 1-phosphate D-glyceraldehyde-3-phosphate-lyase | D-fructose-1-phosphate <=> D-Glyceraldehyde + Glycerone-phosphate | cytosol | 4.1.2.13 | WP_267451144.1 | -
rxn00640_c0: GDP:D-mannose-1-phosphate guanylyltransferase | GDP + D-Mannose1-phosphate => Phosphate + GDP-mannose | cytosol | 2.7.7.22 | WP_267450546.1 | -